A KEGG organism pathway
Organism: Arthrobacter alpinus R3.8 (Prokaryotes > Bacteria > Actinomycetota > Arthrobacter)
Projected from a reference pathway through KEGG orthologs, so not all of it need apply to this organism.

[Reactions]
- L-Aspartate => 4-Phospho-L-aspartate. ATP + L-Aspartate <=> ADP + 4-Phospho-L-aspartate (R00480, EC 2.7.2.4). Catalysed by aspartate kinase: AOC05_17000.
- Sulfate => Adenylyl sulfate. ATP + Sulfate <=> Diphosphate + Adenylyl sulfate (R00529, EC 2.7.7.4). Catalysed by sulfate adenylyltransferase subunit 1: AOC05_13490, AOC05_02800; sulfate adenylyltransferase subunit 2: AOC05_02795, AOC05_13495.
- Pyruvate + L-Aspartate 4-semialdehyde => (2S,4S)-4-Hydroxy-2,3,4,5-tetrahydrodipicolinate. L-Aspartate 4-semialdehyde + Pyruvate <=> (2S,4S)-4-Hydroxy-2,3,4,5-tetrahydrodipicolinate + H2O (R10147, EC 4.3.3.7). Catalysed by 4-hydroxy-tetrahydrodipicolinate synthase: AOC05_18265, AOC05_03930.
- (2S,4S)-4-Hydroxy-2,3,4,5-tetrahydrodipicolinate => 2,3,4,5-Tetrahydrodipicolinate. 2,3,4,5-Tetrahydrodipicolinate + NAD+ + H2O <=> (2S,4S)-4-Hydroxy-2,3,4,5-tetrahydrodipicolinate + NADH + H+ (R04198, EC 1.17.1.8). Catalysed by 4-hydroxy-tetrahydrodipicolinate reductase: AOC05_03915.
- (2S,4S)-4-Hydroxy-2,3,4,5-tetrahydrodipicolinate => 2,3,4,5-Tetrahydrodipicolinate. 2,3,4,5-Tetrahydrodipicolinate + NADP+ + H2O <=> (2S,4S)-4-Hydroxy-2,3,4,5-tetrahydrodipicolinate + NADPH + H+ (R04199, EC 1.17.1.8). Catalysed by 4-hydroxy-tetrahydrodipicolinate reductase: AOC05_03915.

[Other genes on the map]
- AOC05_13035: aspartate-semialdehyde dehydrogenase [K00133; EC 1.2.1.11]

Name of this pathway: Monobactam biosynthesis - Arthrobacter alpinus R3.8
KEGG pathway aaq00261
Class: Metabolism > Biosynthesis of other secondary metabolites
